One subsystem of AGORA 1.03 Citrobacter amalonaticus Y19, a genome-scale metabolic model of Citrobacter amalonaticus Y19: 12 reactions and 17 genes.

1. 5aizc decarboxylase
   5-amino-1-(5-phospho-D-ribosyl)imidazole-4-carboxylate + proton => 5-amino-1-(5-phospho-D-ribosyl)imidazole + carbon dioxide  (cytosol)
   Genes: (g.240294.CDS.1596 and g.240294.CDS.1044) or g.240294.CDS.1044 or g.240294.CDS.1596

2. Adenosine Deaminase, EC 3.5.4.4
   Adenosine + Water + proton => Inosine + Ammonium  (cytosol)
   Genes: g.240294.CDS.1118

3. Purine-Nucleoside Phosphorylase (Inosine), EC 2.4.2.1, 2.4.2.15
   Inosine + hydrogenphosphate <=> Hypoxanthine + alpha-D-Ribose 1-phosphate  (cytosol)
   Genes: (g.240294.CDS.52 or g.240294.CDS.1708) or g.240294.CDS.4387

4. Purine-Nucleoside Phosphorylase (Deoxyinosine), EC 2.4.2.1, 2.4.2.4
   Deoxyinosine + hydrogenphosphate <=> 2-Deoxy-D-ribose 1-phosphate + Hypoxanthine  (cytosol)
   Genes: (g.240294.CDS.1708 or g.240294.CDS.52) or g.240294.CDS.4387

5. Purine-Nucleoside Phosphorylase (Deoxyadenosine), EC 2.4.2.1
   2-deoxyadenosine + hydrogenphosphate <=> 2-Deoxy-D-ribose 1-phosphate + Adenine  (cytosol)
   Genes: (g.240294.CDS.52 or g.240294.CDS.1708) or g.240294.CDS.4387

6. Purine-Nucleoside Phosphorylase (Deoxyguanosine), EC 2.4.2.1, 2.4.2.4
   Deoxyguanosine + hydrogenphosphate <=> 2-Deoxy-D-ribose 1-phosphate + Guanine  (cytosol)
   Genes: (g.240294.CDS.52 or g.240294.CDS.1708) or g.240294.CDS.4387

7. Guanine Deaminase, EC 3.5.4.3
   Guanine + Water + proton => Ammonium + Xanthine  (cytosol)
   Genes: g.240294.CDS.519 or g.240294.CDS.1118

8. xanthine phosphoribosyltransferase, EC 2.4.2.22, 2.4.2.8
   5-Phospho-alpha-D-ribose 1-diphosphate + Xanthine => Diphosphate + Xanthosine 5-phosphate  (cytosol)
   Genes: g.240294.CDS.3700 or g.240294.CDS.1351

9. Xanthine:NAD+ Oxidoreductase
   Water + Nicotinamide adenine dinucleotide + Xanthine => proton + Nicotinamide adenine dinucleotide - reduced + Urate  (cytosol)
   Genes: g.240294.CDS.451 and g.240294.CDS.848 and g.240294.CDS.314

10. Purine-Nucleoside Phosphorylase (Guanosine), EC 2.4.2.1, 2.4.2.15
   Guanosine + hydrogenphosphate <=> Guanine + alpha-D-Ribose 1-phosphate  (cytosol)
   Genes: (g.240294.CDS.1708 or g.240294.CDS.52) or g.240294.CDS.4387

11. adenosine hydrolase, EC 3.2.2.1, 3.2.2.7, 3.2.2.8
   Adenosine + Water => Adenine + D-ribose  (cytosol)
   Genes: g.240294.CDS.3175 or g.240294.CDS.1266 or g.240294.CDS.2666

12. 5-Nucleotidase (IMP), EC 3.1.3.5, 3.1.3.99
   Water + IMP => Inosine + hydrogenphosphate  (cytosol)
   Genes: g.240294.CDS.1430 or g.240294.CDS.1052

Subsystem: Purine catabolism